agita_genomic (mishakula-group/Dechloromonas_agitata_GSM): Reactions with no subsystem (part 3 of 7)
Organism: an organism or community that the file does not name
105 reactions and 125 genes.

(continued) agitata_rxn05965_agitata_c0_agitata_c upper bound + 10 agitata_rxn05966_agitata_c0_agitata_c lower bound + 10 agitata_rxn05966_agitata_c0_agitata_c upper bound + 10 agitata_RE3511C_agitata_c lower bound + 10 agitata_HACDp_agitata_c lower bound + 10 agitata_HACDp_agitata_c upper bound + 10 agitata_rxn06038_agitata_c0_agitata_c lower bound + 10 agitata_rxn06038_agitata_c0_agitata_c upper bound + 10 agitata_RNDR4_agitata_c lower bound + 10 agitata_RNDR3_agitata_c lower bound + 10 agitata_rxn06089_agitata_c0_agitata_c lower bound + 10 agitata_rxn06089_agitata_c0_agitata_c upper bound + 10 agitata_rxn06090_agitata_c0_agitata_c upper bound + 10 agitata_rxn06096_agitata_c0_agitata_c upper bound + 10 agitata_rxn06106_agitata_c0_agitata_c upper bound + 10 agitata_rxn06108_agitata_c0_agitata_c lower bound + 10 agitata_rxn06216_agitata_c0_agitata_c lower bound + 10 agitata_rxn06216_agitata_c0_agitata_c upper bound + 10 agitata_rxn06253_agitata_c0_agitata_c upper bound + 10 agitata_rxn06256_agitata_c0_agitata_c lower bound + 10 agitata_rxn06256_agitata_c0_agitata_c upper bound + 10 agitata_TYRTRS_agitata_c lower bound + 10 agitata_TYRTRS_agitata_c upper bound + 10 agitata_rxn06300_agitata_c0_agitata_c lower bound + 10 agitata_rxn06300_agitata_c0_agitata_c upper bound + 10 agitata_rxn06306_agitata_c0_agitata_c lower bound + 10 agitata_rxn06306_agitata_c0_agitata_c upper bound + 10 agitata_rxn06312_agitata_c0_agitata_c lower bound + 10 agitata_rxn06312_agitata_c0_agitata_c upper bound + 10 agitata_rxn06347_agitata_c0_agitata_c lower bound + 10 agitata_rxn06347_agitata_c0_agitata_c upper bound + 10 agitata_RE0066C_agitata_c lower bound + 10 agitata_RE0066C_agitata_c upper bound + 10 agitata_GCCa_agitata_c lower bound + 10 agitata_GCCa_agitata_c upper bound + 10 agitata_ARGTRS_agitata_c lower bound + 10 agitata_ARGTRS_agitata_c upper bound + 10 agitata_ASPTRS_Asn_agitata_c upper bound + 10 agitata_ASNTRS_agitata_c lower bound + 10 agitata_ASNTRS_agitata_c upper bound + 10 agitata_CYSTRS_agitata_c lower bound + 10 agitata_CYSTRS_agitata_c upper bound + 10 agitata_GLNTRS_agitata_c lower bound + 10 agitata_GLNTRS_agitata_c upper bound + 10 agitata_HISTRS_agitata_c lower bound + 10 agitata_HISTRS_agitata_c upper bound + 10 agitata_LEUTRS_agitata_c lower bound + 10 agitata_LEUTRS_agitata_c upper bound + 10 agitata_METTRS_agitata_c lower bound + 10 agitata_METTRS_agitata_c upper bound + 10 agitata_PHETRS_agitata_c lower bound + 10 agitata_PHETRS_agitata_c upper bound + 10 agitata_PROTRS_agitata_c lower bound + 10 agitata_PROTRS_agitata_c upper bound + 10 agitata_SERTRS_agitata_c lower bound + 10 agitata_SERTRS_agitata_c upper bound + 10 agitata_THRTRS_agitata_c lower bound + 10 agitata_THRTRS_agitata_c upper bound + 10 agitata_VALTLh_agitata_c lower bound + 10 agitata_VALTLh_agitata_c upper bound + 10 agitata_rxn06485_agitata_c0_agitata_c lower bound + 10 agitata_rxn06485_agitata_c0_agitata_c upper bound + 10 agitata_GCCc lower bound + 10 agitata_GCCc upper bound + 10 agitata_ACACT6m_agitata_c lower bound + 10 agitata_ACACT6m_agitata_c upper bound + 10 agitata_rxn06522_agitata_c0_agitata_c upper bound + 10 agitata_GTHPDSOR_agitata_c lower bound + 10 agitata_GTHPDSOR_agitata_c upper bound + 10 agitata_rxn06556_agitata_c0_agitata_c upper bound + 10 agitata_GLUTRR_agitata_c upper bound + 10 agitata_GCCb_agitata_c upper bound + 10 agitata_rxn06624_agitata_c0_agitata_c lower bound + 10 agitata_rxn06624_agitata_c0_agitata_c upper bound + 10 agitata_rxn06630_agitata_c0_agitata_c lower bound + 10 agitata_rxn06630_agitata_c0_agitata_c upper bound + 10 agitata_rxn06641_agitata_c0_agitata_c lower bound + 10 agitata_rxn06641_agitata_c0_agitata_c upper bound + 10 agitata_BTNC_agitata_c upper bound + 10 agitata_ACCOAC_1_agitata_c upper bound + 10 agitata_rxn06698_agitata_c0_agitata_c lower bound + 10 agitata_rxn06698_agitata_c0_agitata_c upper bound + 10 agitata_U23GAAT_agitata_c lower bound + 10 agitata_UAGAAT_agitata_c upper bound + 10 agitata_rxn06774_agitata_c0_agitata_c lower bound + 10 agitata_rxn06774_agitata_c0_agitata_c upper bound + 10 agitata_HACD6_agitata_c lower bound + 10 agitata_rxn06778_agitata_c0_agitata_c lower bound + 10 agitata_rxn06778_agitata_c0_agitata_c upper bound + 10 agitata_rxn06820_agitata_c0_agitata_c lower bound + 10 agitata_rxn06820_agitata_c0_agitata_c upper bound + 10 agitata_rxn06901_agitata_c0_agitata_c lower bound + 10 agitata_rxn06901_agitata_c0_agitata_c upper bound + 10 agitata_ASPTRS_agitata_c lower bound + 10 agitata_ASPTRS_agitata_c upper bound + 10 agitata_GLUTRS_agitata_c upper bound + 10 agitata_rxn07256_agitata_c0_agitata_c lower bound + 10 agitata_rxn07256_agitata_c0_agitata_c upper bound + 10 agitata_PLA2_agitata_c lower bound + 10 agitata_PLA2_agitata_c upper bound + 10 agitata_CBPSam_agitata_c upper bound + 10 agitata_rxn07482_agitata_c0_agitata_c lower bound + 10 agitata_rxn07482_agitata_c0_agitata_c upper bound + 10 agitata_rxn07579_agitata_c0_agitata_c upper bound + 10 agitata_CODSCL5BMT_agitata_c lower bound + 10 agitata_CODSCL5BMT_agitata_c upper bound + 10 agitata_rxn07623_agitata_c0_agitata_c lower bound + 10 agitata_rxn07623_agitata_c0_agitata_c upper bound + 10 agitata_rxn07679_agitata_c0_agitata_c lower bound + 10 agitata_rxn07679_agitata_c0_agitata_c upper bound + 10 agitata_rxn07680_agitata_c0_agitata_c lower bound + 10 agitata_rxn07680_agitata_c0_agitata_c upper bound + 10 agitata_rxn07681_agitata_c0_agitata_c lower bound + 10 agitata_rxn07681_agitata_c0_agitata_c upper bound + 10 agitata_rxn07683_agitata_c0_agitata_c lower bound + 10 agitata_rxn07683_agitata_c0_agitata_c upper bound + 10 agitata_rxn07684_agitata_c0_agitata_c lower bound + 10 agitata_rxn07684_agitata_c0_agitata_c upper bound + 10 agitata_rxn07685_agitata_c0_agitata_c lower bound + 10 agitata_rxn07685_agitata_c0_agitata_c upper bound + 10 agitata_rxn07687_agitata_c0_agitata_c lower bound + 10 agitata_rxn07687_agitata_c0_agitata_c upper bound + 10 agitata_rxn07688_agitata_c0_agitata_c lower bound + 10 agitata_rxn07688_agitata_c0_agitata_c upper bound + 10 agitata_rxn07689_agitata_c0_agitata_c lower bound + 10 agitata_rxn07689_agitata_c0_agitata_c upper bound + 10 agitata_rxn07726_agitata_c0_agitata_c lower bound + 10 agitata_rxn07726_agitata_c0_agitata_c upper bound + 10 agitata_rxn07727_agitata_c0_agitata_c lower bound + 10 agitata_rxn07727_agitata_c0_agitata_c upper bound + 10 agitata_rxn07742_agitata_c0_agitata_c lower bound + 10 agitata_rxn07742_agitata_c0_agitata_c upper bound + 10 agitata_rxn07743_agitata_c0_agitata_c lower bound + 10 agitata_rxn07743_agitata_c0_agitata_c upper bound + 10 agitata_rxn07879_agitata_c0_agitata_c lower bound + 10 agitata_rxn07879_agitata_c0_agitata_c upper bound + 10 agitata_rxn07880_agitata_c0_agitata_c lower bound + 10 agitata_rxn07880_agitata_c0_agitata_c upper bound + 10 agitata_rxn07882_agitata_c0_agitata_c lower bound + 10 agitata_rxn07882_agitata_c0_agitata_c upper bound + 10 agitata_rxn07883_agitata_c0_agitata_c lower bound + 10 agitata_rxn07883_agitata_c0_agitata_c upper bound + 10 agitata_rxn07884_agitata_c0_agitata_c lower bound + 10 agitata_rxn07884_agitata_c0_agitata_c upper bound + 10 agitata_rxn07908_agitata_c0_agitata_c lower bound + 10 agitata_rxn07908_agitata_c0_agitata_c upper bound + 10 agitata_rxn07909_agitata_c0_agitata_c lower bound + 10 agitata_rxn07909_agitata_c0_agitata_c upper bound + 10 agitata_rxn07976_agitata_c0_agitata_c upper bound + 10 agitata_rxn07977_agitata_c0_agitata_c upper bound + 10 agitata_rxn07978_agitata_c0_agitata_c upper bound + 10 agitata_rxn07980_agitata_c0_agitata_c upper bound + 10 agitata_rxn07981_agitata_c0_agitata_c lower bound + 10 agitata_rxn07981_agitata_c0_agitata_c upper bound + 10 agitata_rxn07987_agitata_c0_agitata_c lower bound + 10 agitata_rxn07987_agitata_c0_agitata_c upper bound + 10 agitata_rxn07989_agitata_c0_agitata_c lower bound + 10 agitata_rxn07989_agitata_c0_agitata_c upper bound + 10 agitata_rxn07991_agitata_c0_agitata_c lower bound + 10 agitata_rxn07991_agitata_c0_agitata_c upper bound + 10 agitata_rxn07992_agitata_c0_agitata_c lower bound + 10 agitata_rxn07992_agitata_c0_agitata_c upper bound + 10 agitata_rxn07993_agitata_c0_agitata_c lower bound + 10 agitata_rxn07993_agitata_c0_agitata_c upper bound + 10 agitata_rxn07997_agitata_c0_agitata_c upper bound + 10 agitata_rxn07998_agitata_c0_agitata_c upper bound + 10 agitata_rxn08000_agitata_c0_agitata_c upper bound + 10 agitata_rxn08001_agitata_c0_agitata_c upper bound + 10 agitata_rxn08002_agitata_c0_agitata_c upper bound + 10 agitata_rxn08014_agitata_c0_agitata_c upper bound + 10 agitata_rxn08020_agitata_c0_agitata_c upper bound + 10 agitata_AACPS8_agitata_c upper bound + 10 agitata_rxn08022_agitata_c0_agitata_c upper bound + 10 agitata_rxn08043_agitata_c0_agitata_c upper bound + 10 agitata_rxn08062_c0 lower bound + 10 agitata_rxn08062_c0 upper bound + 10 agitata_AKGDH_agitata_c upper bound + 10 agitata_rxn08097_c0 upper bound + 10 agitata_rxn08111_agitata_c0_agitata_c upper bound + 10 agitata_AMMQLT8_agitata_c upper bound + 10 agitata_rxn08131_agitata_c0_agitata_c upper bound + 10 agitata_rxn08141_c0 upper bound + 10 agitata_rxn08154_c0 upper bound + 10 agitata_ASPabc upper bound + 10 agitata_rxn08168_agitata_c0_agitata_c upper bound + 10 agitata_ATPS4m lower bound + 10 agitata_ATPS4m upper bound + 10 agitata_rxn08194_agitata_c0_agitata_c lower bound + 10 agitata_rxn08194_agitata_c0_agitata_c upper bound + 10 agitata_rxn08196_c0 lower bound + 10 agitata_rxn08196_c0 upper bound + 10 agitata_CLt3_2pp lower bound + 10 agitata_CLt3_2pp upper bound + 10 agitata_rxn08239_c0 upper bound + 10 agitata_rxn08240_c0 lower bound + 10 agitata_rxn08240_c0 upper bound + 10 agitata_rxn08275_c0 lower bound + 10 agitata_rxn08275_c0 upper bound + 10 agitata_rxn08278_c0 lower bound + 10 agitata_rxn08278_c0 upper bound + 10 agitata_CYSabc2pp upper bound + 10 agitata_rxn08323_c0 lower bound + 10 agitata_rxn08323_c0 upper bound + 10 agitata_rxn08335_agitata_c0_agitata_c upper bound + 10 agitata_rxn08352_agitata_c0_agitata_c upper bound + 10 agitata_DMQMT_agitata_c lower bound + 10 agitata_DMQMT_agitata_c upper bound + 10 agitata_rxn08386_agitata_c0_agitata_c upper bound + 10 agitata_rxn08387_agitata_c0_agitata_c upper bound + 10 agitata_rxn08390_agitata_c0_agitata_c upper bound + 10 agitata_rxn08391_agitata_c0_agitata_c upper bound + 10 agitata_rxn08393_agitata_c0_agitata_c upper bound + 10 agitata_rxn08394_agitata_c0_agitata_c upper bound + 10 agitata_rxn08395_agitata_c0_agitata_c upper bound + 10 agitata_rxn08398_agitata_c0_agitata_c upper bound + 10 agitata_rxn08399_agitata_c0_agitata_c upper bound + 10 agitata_rxn08413_agitata_c0_agitata_c lower bound + 10 agitata_rxn08413_agitata_c0_agitata_c upper bound + 10 agitata_FA100ACPHi_agitata_c upper bound + 10 agitata_rxn08434_agitata_c0_agitata_c upper bound + 10 agitata_rxn08438_agitata_c0_agitata_c upper bound + 10 agitata_FACOAE100_agitata_c upper bound + 10 agitata_rxn08440_agitata_c0_agitata_c upper bound + 10 agitata_rxn08441_agitata_c0_agitata_c upper bound + 10 agitata_FACOAE180_agitata_c upper bound + 10 agitata_rxn08448_c0 upper bound + 10 agitata_rxn08449_c0 upper bound + 10 agitata_rxn08450_c0 upper bound + 10 agitata_rxn08451_c0 upper bound + 10 agitata_rxn08452_c0 upper bound + 10 agitata_rxn08453_c0 upper bound + 10 agitata_rxn08454_c0 upper bound + 10 agitata_rxn08455_c0 upper bound + 10 agitata_rxn08456_c0 upper bound + 10 agitata_rxn08457_c0 upper bound + 10 agitata_FE2DMT1 lower bound + 10 agitata_FE2DMT1 upper bound + 10 agitata_FE2t3pp upper bound + 10 agitata_rxn08498_c0 lower bound + 10 agitata_rxn08498_c0 upper bound + 10 agitata_rxn08528_agitata_c0_agitata_c upper bound + 10 agitata_rxn08535_c0 upper bound + 10 agitata_GDPDPK_agitata_c upper bound + 10 agitata_rxn08605_agitata_c0_agitata_c lower bound + 10 agitata_rxn08615_agitata_c0_agitata_c upper bound + 10 agitata_rxn08670_agitata_c0_agitata_c lower bound + 10 agitata_rxn08670_agitata_c0_agitata_c upper bound + 10 agitata_rxn08700_agitata_c0_agitata_c upper bound + 10 agitata_rxn08706_agitata_c0_agitata_c upper bound + 10 agitata_rxn08715_c0 upper bound + 10 agitata_rxn08733_agitata_c0_agitata_c lower bound + 10 agitata_rxn08733_agitata_c0_agitata_c upper bound + 10 agitata_rxn08756_agitata_c0_agitata_c upper bound + 10 agitata_rxn08764_agitata_c0_agitata_c lower bound + 10 agitata_rxn08764_agitata_c0_agitata_c upper bound + 10 agitata_KAS15_agitata_c upper bound + 10 agitata_rxn08767_agitata_c0_agitata_c upper bound + 10 agitata_LALGP_agitata_c lower bound + 10 agitata_LALGP_agitata_c upper bound + 10 agitata_LYSt2m lower bound + 10 agitata_LYSt2m upper bound + 10 agitata_LYSTRS_agitata_c lower bound + 10 agitata_LYSTRS_agitata_c upper bound + 10 agitata_rxn08892_agitata_c0_agitata_c lower bound + 10 agitata_rxn08892_agitata_c0_agitata_c upper bound + 10 agitata_rxn08893_agitata_c0_agitata_c lower bound + 10 agitata_rxn08893_agitata_c0_agitata_c upper bound + 10 agitata_rxn08894_agitata_c0_agitata_c lower bound + 10 agitata_rxn08894_agitata_c0_agitata_c upper bound + 10 agitata_rxn08900_agitata_c0_agitata_c upper bound + 10 agitata_MG2abc upper bound + 10 agitata_rxn08971_agitata_c0_agitata_c upper bound + 10 agitata_NADH16 lower bound + 10 agitata_NADH16 upper bound + 10 agitata_rxn08974_c0 upper bound + 10 agitata_rxn08975_agitata_c0_agitata_c upper bound + 10 agitata_rxn08976_agitata_c0_agitata_c upper bound + 10 agitata_rxn08989_c0 upper bound + 10 agitata_rxn08990_c0 lower bound + 10 agitata_rxn08990_c0 upper bound + 10 agitata_rxn09008_c0 lower bound + 10 agitata_rxn09008_c0 upper bound + 10 agitata_rxn09010_agitata_c0_agitata_c upper bound + 10 agitata_rxn09011_agitata_c0_agitata_c upper bound + 10 agitata_OCTDPS_agitata_c upper bound + 10 agitata_rxn09038_agitata_c0_agitata_c upper bound + 10 agitata_rxn09115_c0 upper bound + 10 agitata_rxn09140_agitata_c0_agitata_c upper bound + 10 agitata_rxn09142_agitata_c0_agitata_c upper bound + 10 agitata_rxn09145_agitata_c0_agitata_c upper bound + 10 agitata_rxn09149_agitata_c0_agitata_c upper bound + 10 agitata_rxn09158_agitata_c0_agitata_c upper bound + 10 agitata_rxn09159_agitata_c0_agitata_c upper bound + 10 agitata_rxn09171_c0 lower bound + 10 agitata_rxn09171_c0 upper bound + 10 agitata_rxn09174_agitata_c0_agitata_c lower bound + 10 agitata_rxn09174_agitata_c0_agitata_c upper bound + 10 agitata_rxn09176_agitata_c0_agitata_c upper bound + 10 agitata_PPNCL2_agitata_c upper bound + 10 agitata_rxn09179_agitata_c0_agitata_c upper bound + 10 agitata_rxn09180_agitata_c0_agitata_c upper bound + 10 agitata_rxn09197_agitata_c0_agitata_c upper bound + 10 agitata_rxn09198_agitata_c0_agitata_c upper bound + 10 agitata_rxn09199_agitata_c0_agitata_c upper bound + 10 agitata_rxn09200_agitata_c0_agitata_c upper bound + 10 agitata_rxn09201_agitata_c0_agitata_c upper bound + 10 agitata_rxn09202_agitata_c0_agitata_c upper bound + 10 agitata_rxn09203_agitata_c0_agitata_c upper bound + 10 agitata_SELCYSS_agitata_c lower bound + 10 agitata_SELCYSS_agitata_c upper bound + 10 agitata_rxn09270_c0 upper bound + 10 agitata_SUCDi_agitata_c upper bound + 10 agitata_rxn09288_agitata_c0_agitata_c upper bound + 10 agitata_rxn09295_c0 upper bound + 10 agitata_ZN2abcpp upper bound + 10 agitata_ZN2t3pp lower bound + 10 agitata_ZN2t3pp upper bound + 10 agitata_rxn09399_agitata_c0_agitata_c lower bound + 10 agitata_rxn09399_agitata_c0_agitata_c upper bound + 10 agitata_rxn09402_agitata_c0_agitata_c lower bound + 10 agitata_rxn09402_agitata_c0_agitata_c upper bound + 10 agitata_FACOAL80_agitata_c upper bound + 10 agitata_FACOAL180_agitata_c upper bound + 10 agitata_rxn09452_agitata_c0_agitata_c upper bound + 10 agitata_rxn09453_agitata_c0_agitata_c upper bound + 10 agitata_rxn09456_agitata_c0_agitata_c upper bound + 10 agitata_NTP4_agitata_c upper bound + 10 agitata_rxn09657_c0 lower bound + 10 agitata_rxn09657_c0 upper bound + 10 agitata_MALTt2 lower bound + 10 agitata_MALTt2 upper bound + 10 agitata_rxn09678_c0 lower bound + 10 agitata_rxn09678_c0 upper bound + 10 agitata_rxn09681_c0 lower bound + 10 agitata_rxn09681_c0 upper bound + 10 agitata_CYSt2r lower bound + 10 agitata_CYSt2r upper bound + 10 agitata_rxn09731_c0 lower bound + 10 agitata_rxn09882_agitata_c0_agitata_c upper bound + 10 agitata_rxn09948_agitata_c0_agitata_c upper bound + 10 agitata_rxn09952_agitata_c0_agitata_c lower bound + 10 agitata_rxn09952_agitata_c0_agitata_c upper bound + 10 agitata_rxn09953_agitata_c0_agitata_c upper bound + 10 agitata_ALDD10_agitata_c lower bound + 10 agitata_ALDD10_agitata_c upper bound + 10 agitata_rxn09958_agitata_c0_agitata_c lower bound + 10 agitata_rxn09958_agitata_c0_agitata_c upper bound + 10 agitata_rxn09960_agitata_c0_agitata_c lower bound + 10 agitata_rxn09960_agitata_c0_agitata_c upper bound + 10 agitata_rxn09972_agitata_c0_agitata_c lower bound + 10 agitata_rxn09972_agitata_c0_agitata_c upper bound + 10 agitata_rxn09973_agitata_c0_agitata_c lower bound + 10 agitata_rxn09973_agitata_c0_agitata_c upper bound + 10 agitata_rxn09974_agitata_c0_agitata_c lower bound + 10 agitata_rxn09974_agitata_c0_agitata_c upper bound + 10 agitata_ALDD8_agitata_c lower bound + 10 agitata_ALDD8_agitata_c upper bound + 10 agitata_rxn09977_agitata_c0_agitata_c lower bound + 10 agitata_rxn09977_agitata_c0_agitata_c upper bound + 10 agitata_rxn10019_agitata_c0_agitata_c lower bound + 10 agitata_rxn10019_agitata_c0_agitata_c upper bound + 10 agitata_rxn10020_agitata_c0_agitata_c lower bound + 10 agitata_rxn10020_agitata_c0_agitata_c upper bound + 10 agitata_rxn10021_agitata_c0_agitata_c lower bound + 10 agitata_rxn10021_agitata_c0_agitata_c upper bound + 10 agitata_CYOO3 upper bound + 10 agitata_rxn10053_agitata_c0_agitata_c upper bound + 10 agitata_rxn10056_agitata_c0_agitata_c upper bound + 10 agitata_rxn10057_agitata_c0_agitata_c upper bound + 10 agitata_rxn10058_agitata_c0_agitata_c upper bound + 10 agitata_rxn10059_agitata_c0_agitata_c upper bound + 10 agitata_rxn10060_agitata_c0_agitata_c upper bound + 10 agitata_rxn10091_agitata_c0_agitata_c upper bound + 10 agitata_rxn10124_c0 upper bound + 10 agitata_rxn10138_c0 upper bound + 10 agitata_rxn10232_agitata_c0_agitata_c lower bound + 10 agitata_rxn10232_agitata_c0_agitata_c upper bound + 10 agitata_rxn10233_agitata_c0_agitata_c lower bound + 10 agitata_rxn10233_agitata_c0_agitata_c upper bound + 10 agitata_rxn10234_agitata_c0_agitata_c lower bound + 10 agitata_rxn10234_agitata_c0_agitata_c upper bound + 10 agitata_rxn10235_agitata_c0_agitata_c lower bound + 10 agitata_rxn10235_agitata_c0_agitata_c upper bound + 10 agitata_rxn10236_agitata_c0_agitata_c lower bound + 10 agitata_rxn10236_agitata_c0_agitata_c upper bound + 10 agitata_rxn10237_agitata_c0_agitata_c lower bound + 10 agitata_rxn10237_agitata_c0_agitata_c upper bound + 10 agitata_rxn10344_c0 upper bound + 10 agitata_rxn10363_agitata_c0_agitata_c lower bound + 10 agitata_rxn10363_agitata_c0_agitata_c upper bound + 10 agitata_CA2abc upper bound + 10 agitata_rxn10453_c0 upper bound + 10 agitata_rxn10481_c0 upper bound + 10 agitata_rxn10506_agitata_c0_agitata_c upper bound + 10 agitata_rxn10559_c0 lower bound + 10 agitata_rxn10559_c0 upper bound + 10 agitata_rxn10578_c0 upper bound + 10 agitata_NTP2_agitata_c upper bound + 10 agitata_NTP6_agitata_c upper bound + 10 agitata_DPPS_agitata_c upper bound + 10 agitata_NAKtr lower bound + 10 agitata_NAKtr upper bound + 10 agitata_rxn10822_c0 upper bound + 10 agitata_rxn10832_c0 lower bound + 10 agitata_rxn10832_c0 upper bound + 10 agitata_rxn10883_c0 upper bound + 10 agitata_rxn10901_c0 upper bound + 10 agitata_rxn10977_c0 upper bound + 10 agitata_rxn11007_agitata_c0_agitata_c lower bound + 10 agitata_rxn11007_agitata_c0_agitata_c upper bound + 10 agitata_GLNabc upper bound + 10 agitata_rxn11132_agitata_c0_agitata_c upper bound + 10 agitata_rxn11152_agitata_c0_agitata_c lower bound + 10 agitata_rxn11152_agitata_c0_agitata_c upper bound + 10 agitata_rxn11158_c0 upper bound + 10 agitata_rxn11208_agitata_c0_agitata_c lower bound + 10 agitata_rxn11208_agitata_c0_agitata_c upper bound + 10 agitata_GLUabc upper bound + 10 agitata_rxn11245_agitata_c0_agitata_c upper bound + 10 agitata_rxn11268_c0 lower bound + 10 agitata_rxn11334_c0 lower bound + 10 agitata_rxn11334_c0 upper bound + 10 agitata_rxn11381_agitata_c0_agitata_c lower bound + 10 agitata_rxn11381_agitata_c0_agitata_c upper bound + 10 agitata_GALOR_agitata_c lower bound + 10 agitata_GALOR_agitata_c upper bound + 10 agitata_rxn11569_agitata_c0_agitata_c lower bound + 10 agitata_rxn11569_agitata_c0_agitata_c upper bound + 10 agitata_rxn11663_agitata_c0_agitata_c upper bound + 10 agitata_rxn11750_agitata_c0_agitata_c lower bound + 10 agitata_rxn11750_agitata_c0_agitata_c upper bound + 10 agitata_rxn11757_agitata_c0_agitata_c lower bound + 10 agitata_rxn11757_agitata_c0_agitata_c upper bound + 10 agitata_rxn11758_agitata_c0_agitata_c lower bound + 10 agitata_rxn11758_agitata_c0_agitata_c upper bound + 10 agitata__6MPURPRT_agitata_c lower bound + 10 agitata__6MPURPRT_agitata_c upper bound + 10 agitata__6TINS5MPOR_agitata_c lower bound + 10 agitata__6TINS5MPOR_agitata_c upper bound + 10 agitata_rxn11771_agitata_c0_agitata_c upper bound + 10 agitata__6TXAN5MPAML_agitata_c upper bound + 10 agitata_TGUAPRT_agitata_c lower bound + 10 agitata_TGUAPRT_agitata_c upper bound + 10 agitata_rxn11809_agitata_c0_agitata_c lower bound + 10 agitata_rxn11809_agitata_c0_agitata_c upper bound + 10 agitata_rxn11810_agitata_c0_agitata_c lower bound + 10 agitata_rxn11811_agitata_c0_agitata_c lower bound + 10 agitata_rxn11834_agitata_c0_agitata_c lower bound + 10 agitata_rxn11834_agitata_c0_agitata_c upper bound + 10 agitata_rxn11835_agitata_c0_agitata_c lower bound + 10 agitata_rxn11835_agitata_c0_agitata_c upper bound + 10 agitata_rxn11838_agitata_c0_agitata_c lower bound + 10 agitata_rxn11838_agitata_c0_agitata_c upper bound + 10 agitata_rxn11896_agitata_c0_agitata_c lower bound + 10 agitata_rxn11896_agitata_c0_agitata_c upper bound + 10 agitata_rxn11937_agitata_c0_agitata_c lower bound + 10 agitata_rxn11946_agitata_c0_agitata_c lower bound + 10 agitata_rxn11946_agitata_c0_agitata_c upper bound + 10 agitata_rxn11977_agitata_c0_agitata_c lower bound + 10 agitata_rxn11977_agitata_c0_agitata_c upper bound + 10 agitata_rxn12003_agitata_c0_agitata_c lower bound + 10 agitata_rxn12003_agitata_c0_agitata_c upper bound + 10 agitata_APCS_agitata_c lower bound + 10 agitata_APCS_agitata_c upper bound + 10 agitata_rxn12193_agitata_c0_agitata_c lower bound + 10 agitata_rxn12193_agitata_c0_agitata_c upper bound + 10 agitata_rxn12204_agitata_c0_agitata_c lower bound + 10 agitata_rxn12204_agitata_c0_agitata_c upper bound + 10 agitata_rxn12220_agitata_c0_agitata_c upper bound + 10 agitata_rxn12423_c0 lower bound + 10 agitata_rxn12423_c0 upper bound + 10 agitata_rxn12431_c0 lower bound + 10 agitata_rxn12431_c0 upper bound + 10 agitata_rxn12435_c0 lower bound + 10 agitata_rxn12435_c0 upper bound + 10 agitata_rxn12446_c0 lower bound + 10 agitata_rxn12446_c0 upper bound + 10 agitata_rxn12504_c0 upper bound + 10 agitata_PNTK_agitata_c upper bound + 10 agitata_PPNCL3_agitata_c upper bound + 10 agitata_rxn12554_c0 lower bound + 10 agitata_rxn12554_c0 upper bound + 10 agitata_rxn12562_c0 lower bound + 10 agitata_rxn12562_c0 upper bound + 10 agitata_rxn12574_c0 lower bound + 10 agitata_rxn12574_c0 upper bound + 10 agitata_rxn12598_c0 lower bound + 10 agitata_rxn12598_c0 upper bound + 10 agitata_rxn12633_agitata_c0_agitata_c upper bound + 10 agitata_rxn12635_agitata_c0_agitata_c upper bound + 10 agitata_rxn12637_agitata_c0_agitata_c upper bound + 10 agitata_rxn12639_agitata_c0_agitata_c upper bound + 10 agitata_rxn12641_agitata_c0_agitata_c upper bound + 10 agitata_rxn12642_agitata_c0_agitata_c upper bound + 10 agitata_rxn12643_agitata_c0_agitata_c upper bound + 10 agitata_rxn12646_agitata_c0_agitata_c upper bound + 10 agitata_THFOR2_agitata_c upper bound + 10 agitata_rxn12681_agitata_c0_agitata_c lower bound + 10 agitata_rxn12681_agitata_c0_agitata_c upper bound + 10 agitata_rxn12707_agitata_c0_agitata_c lower bound + 10 agitata_rxn12707_agitata_c0_agitata_c upper bound + 10 agitata_rxn12750_c0 upper bound + 10 agitata_rxn12767_agitata_c0_agitata_c lower bound + 10 agitata_rxn12767_agitata_c0_agitata_c upper bound + 10 agitata_rxn12768_agitata_c0_agitata_c lower bound + 10 agitata_rxn12768_agitata_c0_agitata_c upper bound + 10 agitata_rxn12769_agitata_c0_agitata_c lower bound + 10 agitata_rxn12769_agitata_c0_agitata_c upper bound + 10 agitata_rxn12770_agitata_c0_agitata_c lower bound + 10 agitata_rxn12770_agitata_c0_agitata_c upper bound + 10 agitata_rxn12771_agitata_c0_agitata_c lower bound + 10 agitata_rxn12771_agitata_c0_agitata_c upper bound + 10 agitata_rxn12811_c0 lower bound + 10 agitata_rxn12811_c0 upper bound + 10 agitata_rxn13301_c0 upper bound + 10 agitata_rxn13314_c0 upper bound + 10 agitata_rxn13360_c0 lower bound + 10 agitata_rxn13360_c0 upper bound + 10 agitata_rxn13419_agitata_c0_agitata_c lower bound + 10 agitata_rxn13419_agitata_c0_agitata_c upper bound + 10 agitata_rxn13450_agitata_c0_agitata_c lower bound + 10 agitata_rxn13450_agitata_c0_agitata_c upper bound + 10 agitata_rxn13686_c0 lower bound + 10 agitata_rxn13686_c0 upper bound + 10 agitata_CYOO upper bound + 10 agitata_CYOO2pp upper bound + 10 agitata_rxn13691_agitata_c0_agitata_c upper bound + 10 agitata_rxn13729_c0 lower bound + 10 agitata_rxn13729_c0 upper bound + 10 agitata_rxn13741_agitata_c0_agitata_c upper bound + 10 agitata_rxn13753_c0 upper bound + 10 agitata_ASO4rt2rpp lower bound + 10 agitata_ASO4rt2rpp upper bound + 10 agitata_rxn13773_agitata_c0_agitata_c lower bound + 10 agitata_rxn13773_agitata_c0_agitata_c upper bound + 10 agitata_rxn13788_agitata_c0_agitata_c upper bound + 10 agitata_rxn13794_c0 upper bound + 10 agitata_rxn13849_c0 upper bound + 10 agitata_rxn14029_agitata_c0_agitata_c lower bound + 10 agitata_rxn14029_agitata_c0_agitata_c upper bound + 10 agitata_rxn14042_agitata_c0_agitata_c lower bound + 10 agitata_rxn14042_agitata_c0_agitata_c upper bound + 10 agitata_rxn14044_agitata_c0_agitata_c lower bound + 10 agitata_rxn14044_agitata_c0_agitata_c upper bound + 10 agitata_rxn14054_agitata_c0_agitata_c lower bound + 10 agitata_rxn14054_agitata_c0_agitata_c upper bound + 10 agitata_rxn14089_agitata_c0_agitata_c lower bound + 10 agitata_rxn14089_agitata_c0_agitata_c upper bound + 10 agitata_THFOR1_agitata_c lower bound + 10 agitata_rxn14167_agitata_c0_agitata_c upper bound + 10 agitata__2AMACHYD_agitata_c upper bound + 10 agitata_rxn14246_agitata_c0_agitata_c lower bound + 10 agitata_rxn14246_agitata_c0_agitata_c upper bound + 10 agitata_rxn14274_agitata_c0_agitata_c lower bound + 10 agitata_rxn14274_agitata_c0_agitata_c upper bound + 10 agitata_rxn14311_agitata_c0_agitata_c lower bound + 10 agitata_rxn14311_agitata_c0_agitata_c upper bound + 10 agitata_rxn14359_agitata_c0_agitata_c lower bound + 10 agitata_rxn14359_agitata_c0_agitata_c upper bound + 10 agitata_rxn15003_agitata_c0_agitata_c lower bound + 10 agitata_rxn15003_agitata_c0_agitata_c upper bound + 10 agitata_rxn15004_agitata_c0_agitata_c lower bound + 10 agitata_rxn15004_agitata_c0_agitata_c upper bound + 10 agitata_rxn15005_agitata_c0_agitata_c upper bound + 10 agitata_rxn15018_agitata_c0_agitata_c upper bound + 10 agitata_rxn15020_agitata_c0_agitata_c lower bound + 10 agitata_rxn15020_agitata_c0_agitata_c upper bound + 10 agitata_rxn15021_agitata_c0_agitata_c lower bound + 10 agitata_rxn15022_agitata_c0_agitata_c upper bound + 10 agitata_rxn15023_agitata_c0_agitata_c upper bound + 10 agitata_rxn15045_agitata_c0_agitata_c lower bound + 10 agitata_rxn15045_agitata_c0_agitata_c upper bound + 10 agitata_rxn15046_agitata_c0_agitata_c lower bound + 10 agitata_rxn15046_agitata_c0_agitata_c upper bound + 10 agitata_rxn15058_agitata_c0_agitata_c upper bound + 10 agitata_rxn15059_agitata_c0_agitata_c upper bound + 10 agitata_rxn15063_agitata_c0_agitata_c upper bound + 10 agitata_rxn15064_agitata_c0_agitata_c lower bound + 10 agitata_rxn15064_agitata_c0_agitata_c upper bound + 10 agitata_rxn15065_agitata_c0_agitata_c upper bound + 10 agitata_rxn15066_agitata_c0_agitata_c upper bound + 10 agitata_rxn15072_agitata_c0_agitata_c lower bound + 10 agitata_rxn15072_agitata_c0_agitata_c upper bound + 10 agitata_rxn15081_agitata_c0_agitata_c upper bound + 10 agitata_rxn15084_agitata_c0_agitata_c upper bound + 10 agitata_rxn15094_agitata_c0_agitata_c upper bound + 10 agitata_rxn15108_agitata_c0_agitata_c upper bound + 10 agitata_rxn15114_agitata_c0_agitata_c lower bound + 10 agitata_rxn15114_agitata_c0_agitata_c upper bound + 10 agitata_rxn15115_agitata_c0_agitata_c lower bound + 10 agitata_rxn15115_agitata_c0_agitata_c upper bound + 10 agitata_rxn15116_agitata_c0_agitata_c lower bound + 10 agitata_rxn15116_agitata_c0_agitata_c upper bound + 10 agitata_rxn15118_agitata_c0_agitata_c lower bound + 10 agitata_rxn15118_agitata_c0_agitata_c upper bound + 10 agitata_rxn15123_agitata_c0_agitata_c lower bound + 10 agitata_rxn15123_agitata_c0_agitata_c upper bound + 10 agitata_rxn15148_agitata_c0_agitata_c upper bound + 10 agitata_rxn15149_agitata_c0_agitata_c upper bound + 10 agitata_rxn15150_agitata_c0_agitata_c upper bound + 10 agitata_rxn15155_agitata_c0_agitata_c upper bound + 10 agitata_rxn15166_agitata_c0_agitata_c upper bound + 10 agitata_rxn15170_agitata_c0_agitata_c lower bound + 10 agitata_rxn15171_agitata_c0_agitata_c lower bound + 10 agitata_rxn15171_agitata_c0_agitata_c upper bound + 10 agitata_rxn15172_agitata_c0_agitata_c lower bound + 10 agitata_rxn15172_agitata_c0_agitata_c upper bound + 10 agitata_rxn15173_agitata_c0_agitata_c upper bound + 10 agitata_rxn15174_agitata_c0_agitata_c upper bound + 10 agitata_rxn15175_agitata_c0_agitata_c upper bound + 10 agitata_rxn15176_agitata_c0_agitata_c upper bound + 10 agitata_rxn15180_agitata_c0_agitata_c upper bound + 10 agitata_rxn15181_agitata_c0_agitata_c upper bound + 10